# Cardiolipin Biosynthesis CL(i-14:0/i-12:0/i-13:0/i-16:0) (SMP0061783, PW062735)

Organism: Homo sapiens
Category: Metabolite Pathway / Disease

## Summary
Cardiolipin (CL) is an important component of the inner mitochondrial membrane where it constitutes about 20% of the total lipid composition. It is essential for the optimal function of numerous enzymes that are involved in mitochondrial energy metabolism. (Wikipedia) Cardiolipin biosynthesis occurs mainly in the mitochondria, but there also exists an alternative synthesis route for CDP-diacylglycerol that takes place in the endoplasmic reticulum. This second route may supplement this pathway. All membrane-localized enzymes are coloured dark green in the image. First, dihydroxyacetone phosphate (or glycerone phosphate) from glycolysis is used by the cytosolic enzyme glycerol-3-phosphate dehydrogenase [NAD(+)] to synthesize sn-glycerol 3-phosphate. Second, the mitochondrial outer membrane enzyme glycerol-3-phosphate acyltransferase esterifies an acyl-group to the sn-1 position of sn-glycerol 3-phosphate to form 1-acyl-sn-glycerol 3-phosphate (lysophosphatidic acid or LPA). Third, the enzyme 1-acyl-sn-glycerol-3-phosphate acyltransferase converts LPA into phosphatidic acid (PA or 1,2-diacyl-sn-glycerol 3-phosphate) by esterifying an acyl-group to the sn-2 position of the glycerol backbone. PA is then transferred to the inner mitochondrial membrane to continue cardiolipin synthesis. Fourth, magnesium-dependent phosphatidate cytidylyltransferase catalyzes the conversion of PA into CDP-diacylglycerol. Fifth, CDP-diacylglycerol--glycerol-3-phosphate 3-phosphatidyltransferase synthesizes phosphatidylglycerophosphate (PGP). Sixth, phosphatidylglycerophosphatase and protein-tyrosine phosphatase dephosphorylates PGP to form phosphatidylglycerol (PG). Last, cardiolipin synthase catalyzes the synthesis of cardiolipin by transferring a phosphatidyl group from a second CDP-diacylglycerol to PG. It requires a divalent metal cation cofactor. Newly synthesized cardiolipins undergo remodeling, a process carried out by the enzyme tafazzin. A mutated tafazzin gene disrupts this post-synthetic remodeling and causes Barth syndrome (BTHS), an X-linked human disease (PMID: 16973164). BTHS patients seem to lack acyl specificity and consequently, many potential cardiolipin species can exist (PMID: 16226238).

## Proteins
Phosphatidate cytidylyltransferase 2 (CDS2, O95674); Cardiolipin synthase (CRLS1, Q9UJA2); CDP-diacylglycerol--glycerol-3-phosphate 3-phosphatidyltransferase, mitochondrial (PGS1, Q32NB8); Glycerol-3-phosphate acyltransferase 1, mitochondrial (GPAM, Q9HCL2); Glycerol-3-phosphate dehydrogenase [NAD(+)], cytoplasmic (GPD1, P21695); Phosphatidylglycerophosphatase and protein-tyrosine phosphatase 1 (PTPMT1, Q8WUK0); 1-acyl-sn-glycerol-3-phosphate acyltransferase epsilon (AGPAT5, Q9NUQ2)

## Metabolites
CDP-DG(i-13:0/i-16:0); CDP-DG(i-14:0/i-12:0); CL(i-14:0/i-12:0/i-13:0/i-16:0); Coenzyme A; Cytidine monophosphate; Cytidine triphosphate; Dihydroxyacetone phosphate; Glycerol 3-phosphate; Hydrogen Ion; Isododecanoyl-CoA; Isotetradecanoyl-CoA; LPA(i-14:0/0:0); NAD; NADH; PA(i-14:0/i-12:0); PG(i-14:0/i-12:0); PGP(i-14:0/i-12:0); Phosphate; Pyrophosphate; Water

## Steps
1. NADH + Dihydroxyacetone phosphate + Hydrogen Ion => NAD + Glycerol 3-phosphate; catalysed by Glycerol-3-phosphate dehydrogenase [NAD(+)], cytoplasmic (GPD1)
2. Isotetradecanoyl-CoA + Glycerol 3-phosphate => Coenzyme A + LPA(i-14:0/0:0); catalysed by Glycerol-3-phosphate acyltransferase 1, mitochondrial (GPAM)
3. LPA(i-14:0/0:0) + Isododecanoyl-CoA => Coenzyme A + PA(i-14:0/i-12:0); catalysed by 1-acyl-sn-glycerol-3-phosphate acyltransferase epsilon (AGPAT5)
4. PA(i-14:0/i-12:0) + Cytidine triphosphate => CDP-DG(i-14:0/i-12:0) + Pyrophosphate; catalysed by Phosphatidate cytidylyltransferase 2 (CDS2); EC 2.7.7.41
5. CDP-DG(i-14:0/i-12:0) + Glycerol 3-phosphate => Cytidine monophosphate + PGP(i-14:0/i-12:0); catalysed by CDP-diacylglycerol--glycerol-3-phosphate 3-phosphatidyltransferase, mitochondrial (PGS1); EC 2.7.8.5
6. Water + PGP(i-14:0/i-12:0) => PG(i-14:0/i-12:0) + Phosphate; catalysed by Phosphatidylglycerophosphatase and protein-tyrosine phosphatase 1 (PTPMT1)
7. PG(i-14:0/i-12:0) + CDP-DG(i-13:0/i-16:0) => Cytidine monophosphate + CL(i-14:0/i-12:0/i-13:0/i-16:0); catalysed by Cardiolipin synthase (CRLS1)

## Linked pathways
Glycolysis via Dihydroxyacetone phosphate

## References
PMID 16678169, PMID 21173190, PMID 22409430, PMID 18238778, PMID 16460752, PMID 24549054, PMID 7772607, PMID 14702039, PMID 17974005